Organism: Mus musculus
Category: Metabolic

Description
A triglyceride (TG, triacylglycerol, TAG, or triacylglyceride) is an ester derived from glycerol and three fatty acids. Triglycerides are the main constituents of body fat in humans and other animals, as well as vegetable fat. They are also present in the blood to enable the bidirectional transference of adipose fat and blood glucose from the liver, and are a major component of human skin oils (Wikipedia). De novo biosynthesis of triglycerides is also known as the phosphatidic acid pathway, and it is mainly associated with the liver and adipose tissue. All membrane-localized enzymes are coloured dark green in the image. First, dihydroxyacetone phosphate (or glycerone phosphate) from glycolysis is used by the cytosolic enzyme glycerol-3-phosphate dehydrogenase [NAD(+)] to synthesize sn-glycerol 3-phosphate. Second, the mitochondrial outer membrane enzyme glycerol-3-phosphate acyltransferase esterifies an acyl-group to the sn-1 position of sn-glycerol 3-phosphate to form 1-acyl-sn-glycerol 3-phosphate (lysophosphatidic acid or LPA). The next three steps are localized to the endoplasmic reticulum membrane. The enzyme 1-acyl-sn-glycerol-3-phosphate acyltransferase converts LPA into phosphatidic acid (1,2-diacyl-sn-glycerol 3-phosphate) by esterifying an acyl-group to the sn-2 position of the glycerol backbone. Next, magnesium-dependent phosphatidate phosphatase catalyzes the conversion of phosphatidic acid into diacylglycerol. Last, the enzyme diacylglycerol O-acyltransferase synthesizes triacylglycerol from diacylglycerol and a fatty acyl-CoA.

Steps
1. NADH + Dihydroxyacetone phosphate + Hydrogen Ion => NAD + Glycerol 3-phosphate; catalyst: Glycerol-3-phosphate dehydrogenase [NAD(+)], cytoplasmic (Gpd1)
2. Glycerol 3-phosphate + Stearidonoyl-CoA => Coenzyme A + LPA(18:4(6Z,9Z,12Z,15Z)/0:0); catalyst: Glycerol-3-phosphate acyltransferase 1, mitochondrial (Gpam)
3. Transport: LPA(18:4(6Z,9Z,12Z,15Z)/0:0) [Mitochondrial Outer Membrane] => LPA(18:4(6Z,9Z,12Z,15Z)/0:0) [Endoplasmic Reticulum Membrane]
4. Eicosapentaenoyl-CoA + LPA(18:4(6Z,9Z,12Z,15Z)/0:0) => Coenzyme A + PA(18:4(6Z,9Z,12Z,15Z)/20:5(5Z,8Z,11Z,14Z,17Z)); catalyst: 1-acyl-sn-glycerol-3-phosphate acyltransferase beta (Agpat2)
5. PA(18:4(6Z,9Z,12Z,15Z)/20:5(5Z,8Z,11Z,14Z,17Z)) + Water => DG(18:4(6Z,9Z,12Z,15Z)/20:5(5Z,8Z,11Z,14Z,17Z)/0:0) + Phosphate; catalyst: Phosphatidate phosphatase LPIN1 (Lpin1)
6. DG(18:4(6Z,9Z,12Z,15Z)/20:5(5Z,8Z,11Z,14Z,17Z)/0:0) + Docosadienoyl-CoA => Coenzyme A + TG(18:4(6Z,9Z,12Z,15Z)/20:5(5Z,8Z,11Z,14Z,17Z)/22:2(13Z,16Z)); catalyst: Diacylglycerol O-acyltransferase 1 (Dgat1)

Linked pathways
Glycolysis via Dihydroxyacetone phosphate

Proteins
Diacylglycerol O-acyltransferase 1 (Dgat1, Q9Z2A7); Glycerol-3-phosphate acyltransferase 1, mitochondrial (Gpam, Q61586); Phosphatidate phosphatase LPIN1 (Lpin1, Q91ZP3); 1-acyl-sn-glycerol-3-phosphate acyltransferase beta (Agpat2, Q8K3K7); Glycerol-3-phosphate dehydrogenase [NAD(+)], cytoplasmic (Gpd1, P13707)

Metabolites
Coenzyme A; DG(18:4(6Z,9Z,12Z,15Z)/20:5(5Z,8Z,11Z,14Z,17Z)/0:0); Dihydroxyacetone phosphate; Docosadienoyl-CoA; Eicosapentaenoyl-CoA; Glycerol 3-phosphate; Hydrogen Ion; LPA(18:4(6Z,9Z,12Z,15Z)/0:0); NAD; NADH; PA(18:4(6Z,9Z,12Z,15Z)/20:5(5Z,8Z,11Z,14Z,17Z)); Phosphate; Stearidonoyl-CoA; TG(18:4(6Z,9Z,12Z,15Z)/20:5(5Z,8Z,11Z,14Z,17Z)/22:2(13Z,16Z)); Water

Pathway: De Novo Triacylglycerol Biosynthesis TG(18:4(6Z,9Z,12Z,15Z)/20:5(5Z,8Z,11Z,14Z,17Z)/22:2(13Z,16Z)) (SMP0067382, PW068392)